Histidine metabolism in Hoeflea olei JC234
Subsystem of EMBL GEMs Hoeflea olei JC234, a genome-scale metabolic model of Hoeflea olei JC234. It holds 16 reactions and 23 genes.
The model file names no subsystems; reactions are grouped by the subsystem or pathway that their identifiers have in BiGG, VMH, KEGG or MetaCyc, so a group may be only a fragment of its pathway.

reaction | equation | compartment | EC | gene rule | PMID
Allantoate amidinohydrolase  reversible | Allantoate + H2O ⇌ (-)-Ureidoglycolate + Urea | cytosol | 3.5.3.4 | WP_066179952.1 or WP_066180041.1 | -
Phosphoribosylpyrophosphate synthetase | ATP + Alpha-D-Ribose 5-phosphate ⇌ AMP + H+ + 5-Phospho-alpha-D-ribose 1-diphosphate | cytosol | 2.7.6.1 | WP_066173204.1 | -
ATP phosphoribosyltransferase | ATP + 5-Phospho-alpha-D-ribose 1-diphosphate → Diphosphate + 1-(5-Phosphoribosyl)-ATP | cytosol | 2.4.2.17 | WP_066180418.1 | -
Phosphoribosyl-ATP pyrophosphatase | H2O + 1-(5-Phosphoribosyl)-ATP → H+ + Diphosphate + 1-(5-Phosphoribosyl)-AMP | cytosol | 3.6.1.31 | WP_066179296.1 | -
Phosphoribosyl-AMP cyclohydrolase | H2O + 1-(5-Phosphoribosyl)-AMP → 1-(5-Phosphoribosyl)-5-[(5-phosphoribosylamino)methylideneamino]imidazole-4-carboxamide | cytosol | 3.5.4.19 | WP_066175287.1 or WP_066179296.1 | -
1-(5-phosphoribosyl)-5-[(5-phosphoribosylamino)methylideneamino)imidazole-4-carboxamide isomerase | 1-(5-Phosphoribosyl)-5-[(5-phosphoribosylamino)methylideneamino]imidazole-4-carboxamide ⇌ 5-[(5-phospho-1-deoxyribulos-1-ylamino)methylideneamino]-1-(5-phosphoribosyl)imidazole-4-carboxamide | cytosol | 5.3.1.16 | WP_066179303.1 | -
Imidazole-glycerol-3-phosphate synthase | L-Glutamine + 5-[(5-phospho-1-deoxyribulos-1-ylamino)methylideneamino]-1-(5-phosphoribosyl)imidazole-4-carboxamide → 5-Amino-1-(5-Phospho-D-ribosyl)imidazole-4-carboxamide + D-erythro-1-(Imidazol-4-yl)glycerol 3-phosphate + L-Glutamate + H+ | cytosol | 4.1.3.- | WP_066180209.1 or WP_066180213.1 or (WP_066179299.1 and WP_066179306.1) or (WP_066179299.1 and WP_066180213.1) or (WP_066180213.1 and WP_066180224.1) | -
Imidazoleglycerol-phosphate dehydratase | D-erythro-1-(Imidazol-4-yl)glycerol 3-phosphate → H2O + 3-(Imidazol-4-yl)-2-oxopropyl phosphate | cytosol | 4.2.1.19 | WP_066179314.1 | -
Histidinol-phosphate transaminase | L-Glutamate + 3-(Imidazol-4-yl)-2-oxopropyl phosphate → 2-Oxoglutarate + L-Histidinol phosphate | cytosol | 2.6.1.9 | WP_066177746.1 | -
Histidinol-phosphatase | H2O + L-Histidinol phosphate → L-Histidinol + Phosphate | cytosol | 3.1.3.15 | WP_066184638.1 | -
Histidinol dehydrogenase | H2O + L-Histidinol + 2 NAD+ → 3 H+ + L-Histidine + 2 NADH | cytosol | 1.1.1.23 | WP_066176595.1 or WP_066182290.1 or WP_066182367.1 | -
Histidase r | L-Histidine → Ammonium + Urocanate | cytosol | 4.3.1.3 | WP_066180779.1 | -
Urocanase | H2O + Urocanate → 4-Imidazolone-5-propanoate | cytosol | 4.2.1.49 | WP_066180773.1 | -
Imidazolonepropionase | H2O + 4-Imidazolone-5-propanoate → H+ + N-Formimidoyl-L-glutamate | cytosol | 3.5.2.7 | WP_066180782.1 | -
FORGLUIH | 2 H+ + H2O + N-Formimidoyl-L-glutamate → Ammonia + N-Formyl-L-glutamate | cytosol | 3.5.3.13 | WP_066180787.1 | -
N-Formyl-L-glutamate amidohydrolase | H2O + N-Formyl-L-glutamate → Formate + L-Glutamate + 2 H+ | cytosol | 3.5.1.68 | WP_066180777.1 | -

Genes: WP_066179952.1, WP_066180041.1, WP_066180418.1, WP_066180787.1, WP_066180779.1, WP_066176595.1, WP_066182290.1, WP_066182367.1, WP_066184638.1, WP_066177746.1, WP_066180209.1, WP_066180213.1, WP_066179299.1, WP_066179306.1, WP_066180224.1, WP_066179314.1, WP_066180782.1, WP_066180777.1, WP_066175287.1, WP_066179296.1, WP_066179303.1, WP_066173204.1, WP_066180773.1